Keratan sulfate biosynthesis in Homo sapiens
Subsystem of UO_31 (SysBioChalmers/EnzymeConstrained_humanModels), a genome-scale metabolic model of Homo sapiens. It holds 59 reactions and 18 genes.

- CMP-N-acetylneuraminate + l2fn2m2masn => CMP + H+ + keratan sulfate I biosynthesis, precursor 1 in the Golgi apparatus. HMR_7335 (EC 2.4.99.6), encoded by ST3GAL4 or ST3GAL3.
- keratan sulfate I biosynthesis, precursor 1 + UDP-N-acetylglucosamine => H+ + keratan sulfate I biosynthesis, precursor 2 + UDP in the Golgi apparatus. HMR_7336, encoded by B3GNT7 or B3GNT2 or B4GAT1 or QTGAL or B3GNT4 or B3GNT3.
- keratan sulfate I biosynthesis, precursor 2 + UDP-galactose => H+ + keratan sulfate I biosynthesis, precursor 3 + UDP in the Golgi apparatus. HMR_7337, encoded by B4GALT1 or B4GALT2 or B4GALT5 or B4GALT3.
- keratan sulfate I biosynthesis, precursor 3 + UDP-N-acetylglucosamine => H+ + keratan sulfate I biosynthesis, precursor 4 + UDP in the Golgi apparatus. HMR_7338, encoded by B3GNT7 or B3GNT2 or B4GAT1 or QTGAL or B3GNT4 or B3GNT3.
- keratan sulfate I biosynthesis, precursor 4 + PAPS => H+ + keratan sulfate I biosynthesis, precursor 5 + PAP in the Golgi apparatus. HMR_7339 (EC 2.8.2.-), encoded by CHST2.
- keratan sulfate I biosynthesis, precursor 5 + UDP-galactose => H+ + keratan sulfate I biosynthesis, precursor 6 + UDP in the Golgi apparatus. HMR_7340, encoded by B4GALT1 or B4GALT2 or B4GALT5 or B4GALT3.
- keratan sulfate I biosynthesis, precursor 6 + UDP-N-acetylglucosamine => H+ + keratan sulfate I biosynthesis, precursor 7 + UDP in the Golgi apparatus. HMR_7341, encoded by B3GNT7 or B3GNT2 or B4GAT1 or QTGAL or B3GNT4 or B3GNT3.
- keratan sulfate I biosynthesis, precursor 7 + PAPS => H+ + keratan sulfate I biosynthesis, precursor 8 + PAP in the Golgi apparatus. HMR_7342 (EC 2.8.2.-), encoded by CHST2.
- keratan sulfate I biosynthesis, precursor 8 + UDP-galactose => H+ + keratan sulfate I biosynthesis, precursor 9 + UDP in the Golgi apparatus. HMR_7343, encoded by B4GALT1 or B4GALT2 or B4GALT5 or B4GALT3.
- keratan sulfate I biosynthesis, precursor 9 + UDP-N-acetylglucosamine => H+ + keratan sulfate I biosynthesis, precursor 10 + UDP in the Golgi apparatus. HMR_7344, encoded by B3GNT7 or B3GNT2 or B4GAT1 or QTGAL or B3GNT4 or B3GNT3.
- keratan sulfate I biosynthesis, precursor 10 + PAPS => H+ + keratan sulfate I biosynthesis, precursor 11 + PAP in the Golgi apparatus. HMR_7345 (EC 2.8.2.-), encoded by CHST2.
- keratan sulfate I biosynthesis, precursor 11 + UDP-galactose => H+ + keratan sulfate I biosynthesis, precursor 12 + UDP in the Golgi apparatus. HMR_7346, encoded by B4GALT1 or B4GALT2 or B4GALT5 or B4GALT3.
- keratan sulfate I biosynthesis, precursor 12 + UDP-N-acetylglucosamine => H+ + keratan sulfate I biosynthesis, precursor 13 + UDP in the Golgi apparatus. HMR_7347, encoded by B3GNT7 or B3GNT2 or B4GAT1 or QTGAL or B3GNT4 or B3GNT3.
- keratan sulfate I biosynthesis, precursor 13 + PAPS => H+ + keratan sulfate I biosynthesis, precursor 14 + PAP in the Golgi apparatus. HMR_7348 (EC 2.8.2.-), encoded by CHST2.
- keratan sulfate I biosynthesis, precursor 14 + UDP-galactose => H+ + keratan sulfate I biosynthesis, precursor 15 + UDP in the Golgi apparatus. HMR_7349, encoded by B4GALT1 or B4GALT2 or B4GALT5 or B4GALT3.
- keratan sulfate I biosynthesis, precursor 15 + UDP-N-acetylglucosamine => H+ + keratan sulfate I biosynthesis, precursor 16 + UDP in the Golgi apparatus. HMR_7350, encoded by B3GNT7 or B3GNT2 or B4GAT1 or QTGAL or B3GNT4 or B3GNT3.
- keratan sulfate I biosynthesis, precursor 16 + PAPS => H+ + keratan sulfate I biosynthesis, precursor 17 + PAP in the Golgi apparatus. HMR_7351 (EC 2.8.2.-), encoded by CHST2.
- keratan sulfate I biosynthesis, precursor 17 + UDP-galactose => H+ + keratan sulfate I biosynthesis, precursor 18 + UDP in the Golgi apparatus. HMR_7352, encoded by B4GALT1 or B4GALT2 or B4GALT5 or B4GALT3.
- keratan sulfate I biosynthesis, precursor 18 + UDP-N-acetylglucosamine => H+ + keratan sulfate I biosynthesis, precursor 19 + UDP in the Golgi apparatus. HMR_7353, encoded by B3GNT7 or B3GNT2 or B4GAT1 or QTGAL or B3GNT4 or B3GNT3.
- keratan sulfate I biosynthesis, precursor 19 + PAPS => H+ + keratan sulfate I biosynthesis, precursor 20 + PAP in the Golgi apparatus. HMR_7354 (EC 2.8.2.-), encoded by CHST2.
- keratan sulfate I biosynthesis, precursor 20 + UDP-galactose => H+ + keratan sulfate I biosynthesis, precursor 21 + UDP in the Golgi apparatus. HMR_7355, encoded by B4GALT1 or B4GALT2 or B4GALT5 or B4GALT3.
- keratan sulfate I biosynthesis, precursor 21 + UDP-N-acetylglucosamine => H+ + keratan sulfate I biosynthesis, precursor 22 + UDP in the Golgi apparatus. HMR_7356, encoded by B3GNT7 or B3GNT2 or B4GAT1 or QTGAL or B3GNT4 or B3GNT3.
- keratan sulfate I biosynthesis, precursor 22 + PAPS => H+ + keratan sulfate I biosynthesis, precursor 23 + PAP in the Golgi apparatus. HMR_7357 (EC 2.8.2.-), encoded by CHST2.
- keratan sulfate I biosynthesis, precursor 23 + UDP-galactose => H+ + keratan sulfate I biosynthesis, precursor 24 + UDP in the Golgi apparatus. HMR_7358, encoded by B4GALT1 or B4GALT2 or B4GALT5 or B4GALT3.
- keratan sulfate I biosynthesis, precursor 24 + UDP-N-acetylglucosamine => H+ + keratan sulfate I biosynthesis, precursor 25 + UDP in the Golgi apparatus. HMR_7359, encoded by B3GNT7 or B3GNT2 or B4GAT1 or QTGAL or B3GNT4 or B3GNT3.
- keratan sulfate I biosynthesis, precursor 25 + PAPS => H+ + keratan sulfate I biosynthesis, precursor 26 + PAP in the Golgi apparatus. HMR_7360 (EC 2.8.2.-), encoded by CHST2.
- keratan sulfate I biosynthesis, precursor 26 + UDP-galactose => H+ + keratan sulfate I biosynthesis, precursor 27 + UDP in the Golgi apparatus. HMR_7361, encoded by B4GALT1 or B4GALT2 or B4GALT5 or B4GALT3.
- keratan sulfate I biosynthesis, precursor 27 + UDP-N-acetylglucosamine => H+ + keratan sulfate I biosynthesis, precursor 28 + UDP in the Golgi apparatus. HMR_7362, encoded by B3GNT7 or B3GNT2 or B4GAT1 or QTGAL or B3GNT4 or B3GNT3.
- keratan sulfate I biosynthesis, precursor 28 + PAPS => H+ + keratan sulfate I biosynthesis, precursor 29 + PAP in the Golgi apparatus. HMR_7363 (EC 2.8.2.-), encoded by CHST2.
- keratan sulfate I biosynthesis, precursor 29 + UDP-galactose => H+ + keratan sulfate I biosynthesis, precursor 30 + UDP in the Golgi apparatus. HMR_7364, encoded by B4GALT1 or B4GALT2 or B4GALT5 or B4GALT3.
- keratan sulfate I biosynthesis, precursor 30 + UDP-N-acetylglucosamine => H+ + keratan sulfate I biosynthesis, precursor 31 + UDP in the Golgi apparatus. HMR_7365, encoded by B3GNT7 or B3GNT2 or B4GAT1 or QTGAL or B3GNT4 or B3GNT3.
- keratan sulfate I biosynthesis, precursor 31 + PAPS => H+ + keratan sulfate I biosynthesis, precursor 32 + PAP in the Golgi apparatus. HMR_7366 (EC 2.8.2.-), encoded by CHST2.
- keratan sulfate I biosynthesis, precursor 32 + UDP-galactose => H+ + keratan sulfate I biosynthesis, precursor 33 + UDP in the Golgi apparatus. HMR_7367, encoded by B4GALT1 or B4GALT2 or B4GALT5 or B4GALT3.
- keratan sulfate I biosynthesis, precursor 33 + UDP-N-acetylglucosamine => H+ + keratan sulfate I biosynthesis, precursor 34 + UDP in the Golgi apparatus. HMR_7368, encoded by B3GNT7 or B3GNT2 or B4GAT1 or QTGAL or B3GNT4 or B3GNT3.
- keratan sulfate I biosynthesis, precursor 34 + PAPS => H+ + keratan sulfate I biosynthesis, precursor 35 + PAP in the Golgi apparatus. HMR_7369 (EC 2.8.2.-), encoded by CHST2.
- keratan sulfate I biosynthesis, precursor 35 + UDP-galactose => H+ + keratan sulfate I biosynthesis, precursor 36 + UDP in the Golgi apparatus. HMR_7370, encoded by B4GALT1 or B4GALT2 or B4GALT5 or B4GALT3.
- keratan sulfate I biosynthesis, precursor 36 + PAPS => H+ + keratan sulfate I + PAP in the Golgi apparatus. HMR_7371 (EC 2.8.2.17, 2.8.2.21), encoded by CHST3 or CHST7 or CHST1.
- CMP-N-acetylneuraminate + core 2 => CMP + H+ + keratan sulfate II biosynthesis, precursor 1 in the Golgi apparatus. HMR_7442 (EC 2.4.99.4), encoded by ST3GAL1 or ST3GAL4 or ST3GAL2.
- keratan sulfate II biosynthesis, precursor 1 + UDP-galactose => H+ + keratan sulfate II biosynthesis, precursor 2 + UDP in the Golgi apparatus. HMR_7443, encoded by B4GALT1 or B4GALT2 or B4GALT5 or B4GALT3.
- keratan sulfate II biosynthesis, precursor 2 + UDP-N-acetylglucosamine => H+ + keratan sulfate II biosynthesis, precursor 3 + UDP in the Golgi apparatus. HMR_7444, encoded by B3GNT7 or B3GNT2 or B4GAT1 or QTGAL or B3GNT4 or B3GNT3.
- keratan sulfate II biosynthesis, precursor 3 + UDP-galactose => H+ + keratan sulfate II biosynthesis, precursor 4 + UDP in the Golgi apparatus. HMR_7445, encoded by B4GALT1 or B4GALT2 or B4GALT5 or B4GALT3.
- keratan sulfate II biosynthesis, precursor 4 + UDP-N-acetylglucosamine => H+ + keratan sulfate II biosynthesis, precursor 5 + UDP in the Golgi apparatus. HMR_7446, encoded by B3GNT7 or B3GNT2 or B4GAT1 or QTGAL or B3GNT4 or B3GNT3.
- keratan sulfate II biosynthesis, precursor 5 + PAPS => H+ + keratan sulfate II biosynthesis, precursor 6 + PAP in the Golgi apparatus. HMR_7447 (EC 2.8.2.-), encoded by CHST2.
- keratan sulfate II biosynthesis, precursor 6 + UDP-galactose => H+ + keratan sulfate II biosynthesis, precursor 7 + UDP in the Golgi apparatus. HMR_7448, encoded by B4GALT1 or B4GALT2 or B4GALT5 or B4GALT3.
- keratan sulfate II biosynthesis, precursor 7 + UDP-N-acetylglucosamine => H+ + keratan sulfate II biosynthesis, precursor 8 + UDP in the Golgi apparatus. HMR_7449, encoded by B3GNT7 or B3GNT2 or B4GAT1 or QTGAL or B3GNT4 or B3GNT3.
- keratan sulfate II biosynthesis, precursor 8 + PAPS => H+ + keratan sulfate II biosynthesis, precursor 9 + PAP in the Golgi apparatus. HMR_7450 (EC 2.8.2.-), encoded by CHST2.
- keratan sulfate II biosynthesis, precursor 9 + UDP-galactose => H+ + keratan sulfate II biosynthesis, precursor 10 + UDP in the Golgi apparatus. HMR_7451, encoded by B4GALT1 or B4GALT2 or B4GALT5 or B4GALT3.
- keratan sulfate II biosynthesis, precursor 10 + PAPS => H+ + keratan sulfate II (core 2-linked) + PAP in the Golgi apparatus. HMR_7452 (EC 2.8.2.17, 2.8.2.21), encoded by CHST3 or CHST7 or CHST1.
- core 4 + 2 UDP-galactose => 2 H+ + keratan sulfate II (core 4-linked), biosynthesis, precursor 1 + 2 UDP in the Golgi apparatus. HMR_7471, encoded by B4GALT1 or B4GALT2 or B4GALT5 or B4GALT3.
- CMP-N-acetylneuraminate + keratan sulfate II (core 4-linked), biosynthesis, precursor 1 => CMP + H+ + keratan sulfate II (core 4-linked), biosynthesis, precursor 2 in the Golgi apparatus. HMR_7472 (EC 2.4.99.4), encoded by ST3GAL1 or ST3GAL4 or ST3GAL2.
- keratan sulfate II (core 4-linked), biosynthesis, precursor 2 + UDP-N-acetylglucosamine => H+ + keratan sulfate II (core 4-linked), biosynthesis, precursor 3 + UDP in the Golgi apparatus. HMR_7473, encoded by B3GNT7 or B3GNT2 or B4GAT1 or QTGAL or B3GNT4 or B3GNT3.
- keratan sulfate II (core 4-linked), biosynthesis, precursor 3 + UDP-galactose => H+ + keratan sulfate II (core 4-linked), biosynthesis, precursor 4 + UDP in the Golgi apparatus. HMR_7474, encoded by B4GALT1 or B4GALT2 or B4GALT5 or B4GALT3.
- keratan sulfate II (core 4-linked), biosynthesis, precursor 4 + UDP-N-acetylglucosamine => H+ + keratan sulfate II (core 4-linked), biosynthesis, precursor 5 + UDP in the Golgi apparatus. HMR_7475, encoded by B3GNT7 or B3GNT2 or B4GAT1 or QTGAL or B3GNT4 or B3GNT3.
- keratan sulfate II (core 4-linked), biosynthesis, precursor 5 + PAPS => H+ + keratan sulfate II (core 4-linked), biosynthesis, precursor 6 + PAP in the Golgi apparatus. HMR_7476 (EC 2.8.2.-), encoded by CHST2.
- keratan sulfate II (core 4-linked), biosynthesis, precursor 6 + UDP-galactose => H+ + keratan sulfate II (core 4-linked), biosynthesis, precursor 7 + UDP in the Golgi apparatus. HMR_7477, encoded by B4GALT1 or B4GALT2 or B4GALT5 or B4GALT3.
- keratan sulfate II (core 4-linked), biosynthesis, precursor 7 + UDP-N-acetylglucosamine => H+ + keratan sulfate II (core 4-linked), biosynthesis, precursor 8 + UDP in the Golgi apparatus. HMR_7478, encoded by B3GNT7 or B3GNT2 or B4GAT1 or QTGAL or B3GNT4 or B3GNT3.
- keratan sulfate II (core 4-linked), biosynthesis, precursor 8 + PAPS => H+ + keratan sulfate II (core 4-linked), biosynthesis, precursor 9 + PAP in the Golgi apparatus. HMR_7479 (EC 2.8.2.-), encoded by CHST2.
- keratan sulfate II (core 4-linked), biosynthesis, precursor 9 + UDP-galactose => H+ + keratan sulfate II (core 4-linked), biosynthesis, precursor 10 + UDP in the Golgi apparatus. HMR_7480, encoded by B4GALT1 or B4GALT2 or B4GALT5 or B4GALT3.
- keratan sulfate II (core 4-linked), biosynthesis, precursor 10 + PAPS => H+ + keratan sulfate II (core 4-linked) + PAP in the Golgi apparatus. HMR_7481 (EC 2.8.2.17, 2.8.2.21), encoded by CHST3 or CHST7 or CHST1.

Genes: ST3GAL4, ST3GAL3, B3GNT7, B3GNT2, B4GAT1, QTGAL, B3GNT4, B3GNT3, B4GALT1, B4GALT2, B4GALT5, B4GALT3, CHST2, CHST3, CHST7, CHST1, ST3GAL1, ST3GAL2